Genome-scale model of Yarrowia lipolytica W29 (yhong075-sketch/iyali26_gem), a genome-scale metabolic model of Yarrowia lipolytica: subsystems with one or two reactions

1. ATPase, cytosolic, EC 3.6.1.5, 7.1.2.1
   H2O [cytoplasm] + ATP [cytoplasm] + H+_p+1 [cytoplasm] → phosphate [cytoplasm] + ADP [cytoplasm] + H+_p+1 [extracellular]
   Genes: YALI1_B28659g [YALI1B28659g]
Subsystem: Maintenance

1. diphthine synthase, EC 2.1.1.98, 2.1.1.314
   S-adenosyl-L-methionine + 2-(3-amino-3-carboxypropyl)-L-histidine → S-adenosyl-L-homocysteine + 2-[3-carboxy-3-(methylammonio)propyl]-L-histidine  (cytoplasm)
   Genes: COBRAProtein286 [YALI1F22908g]
Subsystem: Diphtamide biosynthesis

1. itaconate-CoA ligase (ADP-forming), EC 6.2.1.5
   ATP + CoA + itaconate ⇌ phosphate + ADP + itaconyl-CoA  (mitochondria)
   Genes: YALI1_D05873g [YALI1D05873g] and COBRAProtein458 [YALI1E28575g]
Subsystem: C5-branched dibasic acid metabolism

1. methionine synthase, EC 2.1.1.13
   5-methyltetrahydrofolate + L-homocysteine → L-methionine + THF  (cytoplasm)
   Genes: COBRAProtein64 [YALI1E15659g]
Subsystem: Cysteine and methionine metabolism, one carbon pool by folate

1. sedoheptulose 1,7-bisphosphate D-glyceraldehyde-3-phosphate-lyase, EC 4.1.2.13, 4.1.2.-
   sedoheptulose 1,7-bisphosphate ⇌ D-erythrose 4-phosphate + dihydroxyacetone phosphate + 2 H+_p+1  (cytoplasm)
   Genes: COBRAProtein267 [YALI1E30886g]
Subsystem: Carbon metabolism

1. taurine dioxygenase, EC 1.14.11.17
   2-oxoglutarate + oxygen + taurine + H+_p+1 → CO2 + succinate + sulphite + aminoacetaldehyde  (cytoplasm)
   Genes: YALI1_F30034g [YALI1F30034g]
Subsystem: Taurine and hypotaurine metabolism

1. all-trans-nonaprenyl-diphosphate synthase (four-IPP lump), EC 2.5.1.-, 2.5.1.85
   4 isopentenyl diphosphate + pentaprenyl diphosphate → 4 diphosphate + nonaprenyl diphosphate  (mitochondria)
   Genes: COBRAProtein644 [YALI1C26017g]
Subsystem: Polyprenyl biosynthesis

1. V-ATPase, Golgi
   2 H+_p+1 [cytoplasm] + H2O [cytoplasm] + ATP [cytoplasm] → phosphate [cytoplasm] + ADP [cytoplasm] + 2 H+_p+1 [Golgi apparatus]
   Genes: (COBRAProtein664 [YALI1A11258g] and COBRAProtein668 [YALI1E14125g] and YALI1_D00581g [YALI1D00581g] and COBRAProtein666 [YALI1E10492g] and COBRAProtein663 [YALI1A09766g] and YALI1_F20965g [YALI1F20965g] and COBRAProtein669 [YALI0E16192g] and YALI1_F31854g [YALI1F31854g] and YALI1_F21690g [YALI1F21690g] and YALI1_E37063g [YALI1E37063g] and YALI1_E32332g [YALI1E32332g] and COBRAProtein667 [YALI1E12482g]) or (YALI1_F38820g [YALI1F38820g] and YALI1_F13017g [YALI1F13017g])
2. V-ATPase, vacuole
   2 H+_p+1 [cytoplasm] + H2O [cytoplasm] + ATP [cytoplasm] → phosphate [cytoplasm] + ADP [cytoplasm] + 2 H+_p+1 [vacuole]
   Genes: (COBRAProtein664 [YALI1A11258g] and COBRAProtein668 [YALI1E14125g] and YALI1_D00581g [YALI1D00581g] and COBRAProtein666 [YALI1E10492g] and COBRAProtein663 [YALI1A09766g] and YALI1_F20965g [YALI1F20965g] and COBRAProtein669 [YALI0E16192g] and YALI1_F31854g [YALI1F31854g] and YALI1_F21690g [YALI1F21690g] and YALI1_E37063g [YALI1E37063g] and YALI1_E32332g [YALI1E32332g] and COBRAProtein667 [YALI1E12482g]) or (YALI1_F38820g [YALI1F38820g] and YALI1_F13017g [YALI1F13017g]) Closed in the default model.
Subsystem: ATPase

1. palmitoyl-CoA desaturase (n-C16:0CoA - n-C16:1CoA), ER membrane, EC 1.14.19.1
   palmitoyl-CoA + oxygen + NADH → palmitoleoyl-CoA + 2 H2O + NAD  (endosomal membrane)
   Genes: YALI1_C07638g [YALI1C07638g]
2. stearoyl-CoA desaturase (n-C18:0CoA - n-C18:1CoA), ER membrane, EC 1.14.19.1
   stearoyl-CoA + oxygen + NADH → oleoyl-CoA + 2 H2O + NAD  (endosomal membrane)
   Genes: YALI1_C07638g [YALI1C07638g]
Subsystem: Fatty acid desaturation

1. 1-phosphatidyl-1D-myo-inositol transport, ER membrane-nucleus
   1-phosphatidyl-1D-myo-inositol [endosomal membrane] ⇌ 1-phosphatidyl-1D-myo-inositol [nucleus]
Subsystem: Transport, ER membrane to nucleus

1. Salicin 6-phosphate glucohydrolase, EC 3.2.1.86
   H2O + Salicin-6-phosphate + 2 H+_p+1 → D-glucose 6-phosphate + Salicyl alcohol  (cytoplasm)
Subsystem: Carbohydrate metabolism

1. L-histidine transport
   L-histidine [cytoplasm] → L-histidine [vacuole]
   Genes: YALI1_F35690g [YALI1F35690g] or YALI1_D29523g [YALI1D29523g] or YALI1_E21478g [YALI1E21478g]
2. L-lysine transport
   L-lysine [cytoplasm] → L-lysine [vacuole]
   Genes: YALI1_F35690g [YALI1F35690g] or YALI1_D29523g [YALI1D29523g] or YALI1_E21478g [YALI1E21478g]
Subsystem: Transport, vacuolar

1. UDP-N-acetyl-alpha-D-glucosamine transport
   UDP-N-acetyl-D-glucosamine [endoplasmic reticulum] ⇌ UDP-N-acetyl-D-glucosamine [cytoplasm]
Subsystem: Transport, Endoplasmic reticulum

1. iron (II) transport
   iron_Fe [extracellular] → iron_Fe [cytoplasm]
   Genes: (YALI1_D09277g [YALI1D09277g] and YALI1_D09308g [YALI1D09308g]) or (YALI1_D08684g [YALI1D08684g] and YALI1_D08564g [YALI1D08564g])
2. Decanedioate extracellular transport
   Decanedioate [cytoplasm] → Decanedioate [extracellular]
Subsystem: Transport, Extracellular

1. nitrilase, EC 3.5.5.1
   2 H2O + Indole 3 acetonitrile → ammonium + indole-3-acetate  (cytoplasm)
   Genes: YALI1_B09367g [YALI1B09367g] or YALI1_F36733g [YALI1F36733g]
Subsystem: Nitrogen Metabolism

1. nitrilase, EC 3.5.5.1
   2 H2O + alpha_Aminopropiononitrile → ammonium + L-alanine  (cytoplasm)
   Genes: YALI1_B09367g [YALI1B09367g] or YALI1_F36733g [YALI1F36733g]
2. nitrilase, EC 3.5.5.1
   2 H2O + gamma Amino gamma cyanobutanoate → ammonium + L-glutamate  (cytoplasm)
   Genes: YALI1_B09367g [YALI1B09367g] or YALI1_F36733g [YALI1F36733g]
Subsystem: Other Amino Acid Metabolism

1. amidase, EC 3.5.1.4, 3.5.1.11
   H2O + 2 → ammonium + Phenylacetic_acid  (cytoplasm)
   Genes: COBRAProtein165 [YALI1E14619g]
2. amidase, EC 3.5.1.4, 3.5.1.11
   H2O + Indole 3 acetamide → ammonium + indole-3-acetate  (cytoplasm)
   Genes: COBRAProtein165 [YALI1E14619g]
Subsystem: Tyrosine Tryptophan and Phenylalanine Metabolism

1. Dodecanedioate peroxisomal transport
   Dodecanedioate [cytoplasm] → Dodecanedioate [extracellular]
2. Hexadecanedioate peroxisomal transport
   Hexadecanedioate [cytoplasm] → Hexadecanedioate [extracellular]
Subsystem: Transport, Peroxisomal

1. acetyl CoA synthetase, EC 6.2.1.1
   CoA + ATP + Acetate + H+_p+1 → acetyl-CoA + AMP + diphosphate  (peroxisome)
   Genes: YALI1_F08845g [YALI1F08845g]
Subsystem: Pyruvate Metabolism

1. D-Limonene synthase
   geranyl diphosphate → D-Limonene  (cytoplasm)
Subsystem: D-Limonene synthase

1. D-Limonene transport
   D-Limonene [cytoplasm] ⇌ D-Limonene [extracellular]
2. 3-dehydroshikimate transport
   3-dehydroshikimate [cytoplasm] ⇌ 3-dehydroshikimate [extracellular] + H+_p+1 [cytoplasm]
Subsystem: Transport